# Biosynthesis of amino acids - Anaeromyxobacter oryzae
KEGG pathway aory01230
Organism: Anaeromyxobacter oryzae (Prokaryotes > Bacteria > Myxococcota > Anaeromyxobacter)
Genes are placed on KEGG's reference pathway by orthology. The organism may not use every step.
Class: Pathway map

This map presents a modular architecture of the biosynthesis pathways of twenty amino acids, which may be viewed as consisting of the core part and its extensions. The core part is the KEGG module for conversion of three-carbon compounds from glyceraldehyde-3P to pyruvate, together with the pathways around serine and glycine. This KEGG module is the most conserved one in the KEGG MODULE database and is found in almost all the completely sequenced genomes. The extensions are the pathways containing the reaction modules RM001, RM033, RM032, and RM002 for biosynthesis of branched-chain amino acids (left) and basic amino acids (bottom), and the pathways for biosynthesis of histidine and aromatic amino acids (top right). It is interesting to note that the so-called essential amino acids that cannot be synthesized in human and other organisms generally appear in these extensions. Furthermore, the bottom extension of basic amino acids appears to be most divergent containing multiple pathways for lysine biosynthesis and multiple gene sets for arginine biosynthesis.

Valine/isoleucine biosynthesis, pyruvate => valine / 2-oxobutanoate => isoleucine (module M00019, complete in this genome)
1) Pyruvate => (S)-2-Acetolactate. (S)-2-Acetolactate + CO2 <=> 2 Pyruvate (R00226, EC 2.2.1.6). Catalysed by acetolactate synthase I/II/III large subunit: ilvB_2 (AMOR_58060); acetolactate synthase I/III small subunit: ilvH (AMOR_58050).
2) (S)-2-Acetolactate <=> 3-Hydroxy-3-methyl-2-oxobutanoic acid (R05071, EC 1.1.1.86). Catalysed by ketol-acid reductoisomerase: ilvC (AMOR_58040).
3) 3-Hydroxy-3-methyl-2-oxobutanoic acid => (R)-2,3-Dihydroxy-3-methylbutanoate. (R)-2,3-Dihydroxy-3-methylbutanoate + NADP+ <=> 3-Hydroxy-3-methyl-2-oxobutanoic acid + NADPH + H+ (R04440, EC 1.1.1.86). Catalysed by ketol-acid reductoisomerase: ilvC.
Alternative to steps 2-3: (S)-2-Acetolactate => (R)-2,3-Dihydroxy-3-methylbutanoate. (R)-2,3-Dihydroxy-3-methylbutanoate + NADP+ <=> (S)-2-Acetolactate + NADPH + H+ (R04439, EC 1.1.1.86). Catalysed by ketol-acid reductoisomerase: ilvC.
4) (R)-2,3-Dihydroxy-3-methylbutanoate => 3-Methyl-2-oxobutanoic acid. (R)-2,3-Dihydroxy-3-methylbutanoate <=> 3-Methyl-2-oxobutanoic acid + H2O (R04441, EC 4.2.1.9). Catalysed by dihydroxy-acid dehydratase: ilvD_1 (AMOR_22120), ilvD_2 (AMOR_58070).
5) 3-Methyl-2-oxobutanoic acid <=> L-Valine. L-Valine + 2-Oxoglutarate <=> 3-Methyl-2-oxobutanoic acid + L-Glutamate (R01214, EC 2.6.1.42). Catalysed by branched-chain amino acid aminotransferase: ilvK (AMOR_10910), ilvE (AMOR_38140), AMOR_49990.
6) New starting compound: 2-Oxobutanoate => (S)-2-Aceto-2-hydroxybutanoate. Pyruvate + 2-Oxobutanoate <=> (S)-2-Aceto-2-hydroxybutanoate + CO2 (R08648, EC 2.2.1.6). Catalysed by acetolactate synthase I/II/III large subunit: ilvB_2; acetolactate synthase I/III small subunit: ilvH.
7) (S)-2-Aceto-2-hydroxybutanoate <=> (R)-3-Hydroxy-3-methyl-2-oxopentanoate (R05069, EC 1.1.1.86). Catalysed by ketol-acid reductoisomerase: ilvC.
8) (R)-3-Hydroxy-3-methyl-2-oxopentanoate => (R)-2,3-Dihydroxy-3-methylpentanoate. (R)-2,3-Dihydroxy-3-methylpentanoate + NADP+ <=> (R)-3-Hydroxy-3-methyl-2-oxopentanoate + NADPH + H+ (R05068, EC 1.1.1.86). Catalysed by ketol-acid reductoisomerase: ilvC.
9) (R)-2,3-Dihydroxy-3-methylpentanoate => (S)-3-Methyl-2-oxopentanoic acid. (R)-2,3-Dihydroxy-3-methylpentanoate <=> (S)-3-Methyl-2-oxopentanoic acid + H2O (R05070, EC 4.2.1.9). Catalysed by dihydroxy-acid dehydratase: ilvD_1, ilvD_2.
10) (S)-3-Methyl-2-oxopentanoic acid <=> L-Isoleucine. L-Isoleucine + 2-Oxoglutarate <=> (S)-3-Methyl-2-oxopentanoic acid + L-Glutamate (R02199, EC 2.6.1.42). Catalysed by branched-chain amino acid aminotransferase: ilvK, ilvE, AMOR_49990.

Tryptophan biosynthesis, chorismate => tryptophan (module M00023, complete in this genome)
1) Chorismate => Anthranilate. Chorismate + Ammonia <=> Anthranilate + Pyruvate + H2O (R00985, EC 4.1.3.27). Catalysed by anthranilate synthase component I: trpE (AMOR_29570); anthranilate synthase component II: AMOR_29560. Alternatively: Chorismate + L-Glutamine <=> Anthranilate + Pyruvate + L-Glutamate (R00986, EC 4.1.3.27). Catalysed by anthranilate synthase component I: trpE; anthranilate synthase component II: AMOR_29560.
2) Anthranilate => N-(5-Phospho-D-ribosyl)anthranilate. N-(5-Phospho-D-ribosyl)anthranilate + Diphosphate <=> Anthranilate + 5-Phospho-alpha-D-ribose 1-diphosphate (R01073, EC 2.4.2.18). Catalysed by anthranilate phosphoribosyltransferase: trpD (AMOR_29550).
3) N-(5-Phospho-D-ribosyl)anthranilate <=> 1-(2-Carboxyphenylamino)-1-deoxy-D-ribulose 5-phosphate (R03509, EC 5.3.1.24). Catalysed by phosphoribosylanthranilate isomerase: trpF (AMOR_29530).
4) 1-(2-Carboxyphenylamino)-1-deoxy-D-ribulose 5-phosphate => Indoleglycerol phosphate. 1-(2-Carboxyphenylamino)-1-deoxy-D-ribulose 5-phosphate <=> Indoleglycerol phosphate + CO2 + H2O (R03508, EC 4.1.1.48). Catalysed by indole-3-glycerol phosphate synthase: trpC (AMOR_29540).
5) Indoleglycerol phosphate => L-Tryptophan. L-Serine + Indoleglycerol phosphate <=> L-Tryptophan + D-Glyceraldehyde 3-phosphate + H2O (R02722, EC 4.2.1.20). Catalysed by tryptophan synthase alpha chain: trpA (AMOR_29510); tryptophan synthase beta chain: trpB_2 (AMOR_29520); tryptophan synthase beta chain: trpB_1 (AMOR_16520).

Ornithine biosynthesis, glutamate => ornithine (module M00028, complete in this genome)
1) L-Glutamate => N-Acetyl-L-glutamate. Acetyl-CoA + L-Glutamate <=> CoA + N-Acetyl-L-glutamate (R00259, EC 2.3.1.1). Catalysed by glutamate N-acetyltransferase / amino-acid N-acetyltransferase: argJ (AMOR_09490), AMOR_32330.
2) N-Acetyl-L-glutamate => N-Acetyl-L-glutamate 5-phosphate. ATP + N-Acetyl-L-glutamate <=> ADP + N-Acetyl-L-glutamate 5-phosphate (R02649, EC 2.7.2.8). Catalysed by acetylglutamate kinase: AMOR_27140.
3) N-Acetyl-L-glutamate 5-phosphate => N-Acetyl-L-glutamate 5-semialdehyde. N-Acetyl-L-glutamate 5-semialdehyde + Orthophosphate + NADP+ <=> N-Acetyl-L-glutamate 5-phosphate + NADPH + H+ (R03443, EC 1.2.1.38). Catalysed by N-acetyl-gamma-glutamyl-phosphate reductase: argC_2 (AMOR_32340).
4) N-Acetyl-L-glutamate 5-semialdehyde => N-Acetylornithine. N-Acetylornithine + 2-Oxoglutarate <=> N-Acetyl-L-glutamate 5-semialdehyde + L-Glutamate (R02283, EC 2.6.1.11). Catalysed by acetylornithine/N-succinyldiaminopimelate aminotransferase: argD_2 (AMOR_49350).
5) N-Acetylornithine => L-Ornithine. N-Acetylornithine + H2O <=> Acetate + L-Ornithine (R00669, EC 3.5.1.16). Catalysed by acetylornithine deacetylase: AMOR_32120. Alternatively: N-Acetylornithine + L-Glutamate <=> L-Ornithine + N-Acetyl-L-glutamate (R02282, EC 2.3.1.35). Catalysed by glutamate N-acetyltransferase / amino-acid N-acetyltransferase: argJ, AMOR_32330.

Glycolysis, core module involving three-carbon compounds (module M00002, complete in this genome)
1) Glycerone phosphate <=> D-Glyceraldehyde 3-phosphate. D-Glyceraldehyde 3-phosphate <=> Glycerone phosphate (R01015, EC 5.3.1.1). Catalysed by triosephosphate isomerase (TIM): tpiA (AMOR_02950), tpi (AMOR_53790).
2) D-Glyceraldehyde 3-phosphate <=> 3-Phospho-D-glyceroyl phosphate. D-Glyceraldehyde 3-phosphate + Orthophosphate + NAD+ <=> 3-Phospho-D-glyceroyl phosphate + NADH + H+ (R01061, EC 1.2.1.12). Catalysed by glyceraldehyde 3-phosphate dehydrogenase (phosphorylating): gapA (AMOR_53770).
3) 3-Phospho-D-glyceroyl phosphate <=> 3-Phospho-D-glycerate. ATP + 3-Phospho-D-glycerate <=> ADP + 3-Phospho-D-glyceroyl phosphate (R01512, EC 2.7.2.3). Catalysed by phosphoglycerate kinase: pgk (AMOR_53780).
4) 3-Phospho-D-glycerate <=> 2-Phospho-D-glycerate. 2-Phospho-D-glycerate <=> 3-Phospho-D-glycerate (R01518, EC 5.4.2.12). Catalysed by 2,3-bisphosphoglycerate-independent phosphoglycerate mutase: gpmI (AMOR_27910).
5) 2-Phospho-D-glycerate <=> Phosphoenolpyruvate. 2-Phospho-D-glycerate <=> Phosphoenolpyruvate + H2O (R00658, EC 4.2.1.11). Catalysed by enolase 1/2/3: eno (AMOR_54970).
6) Phosphoenolpyruvate => Pyruvate. ATP + Pyruvate <=> ADP + Phosphoenolpyruvate (R00200, EC 2.7.1.40). Catalysed by pyruvate kinase: AMOR_23630.

Threonine biosynthesis, aspartate => homoserine => threonine (module M00018, complete in this genome)
1) L-Aspartate => 4-Phospho-L-aspartate. ATP + L-Aspartate <=> ADP + 4-Phospho-L-aspartate (R00480, EC 2.7.2.4). Catalysed by aspartate kinase: lysC (AMOR_14600), AMOR_56610.
2) 4-Phospho-L-aspartate => L-Aspartate 4-semialdehyde. L-Aspartate 4-semialdehyde + Orthophosphate + NADP+ <=> 4-Phospho-L-aspartate + NADPH + H+ (R02291, EC 1.2.1.11). Catalysed by aspartate-semialdehyde dehydrogenase: asd_1 (AMOR_14490), asd_2 (AMOR_20830).
3) L-Aspartate 4-semialdehyde => L-Homoserine. L-Homoserine + NAD+ <=> L-Aspartate 4-semialdehyde + NADH + H+ (R01773, EC 1.1.1.3). Catalysed by homoserine dehydrogenase: hom (AMOR_54920). Alternatively: L-Homoserine + NADP+ <=> L-Aspartate 4-semialdehyde + NADPH + H+ (R01775, EC 1.1.1.3). Catalysed by homoserine dehydrogenase: hom.
4) L-Homoserine => O-Phospho-L-homoserine. ATP + L-Homoserine <=> ADP + O-Phospho-L-homoserine (R01771, EC 2.7.1.39). Catalysed by phosphoserine / homoserine phosphotransferase: thrH (AMOR_39140); homoserine kinase type II: thrB (AMOR_39170).
5) O-Phospho-L-homoserine => L-Threonine. O-Phospho-L-homoserine + H2O <=> L-Threonine + Orthophosphate (R01466, EC 4.2.3.1). Catalysed by threonine synthase: thrC (AMOR_01690), AMOR_55930.

Pentose phosphate pathway, non-oxidative phase, fructose-6P => ribose-5P (module M00007, complete in this genome)
1) D-Fructose 6-phosphate + D-Glyceraldehyde 3-phosphate <=> D-Erythrose 4-phosphate + D-Xylulose 5-phosphate (R01067, EC 2.2.1.1). Catalysed by transketolase: tkt (AMOR_28720).
2) D-Erythrose 4-phosphate + D-Fructose 6-phosphate <=> Sedoheptulose 7-phosphate + D-Glyceraldehyde 3-phosphate. Sedoheptulose 7-phosphate + D-Glyceraldehyde 3-phosphate <=> D-Erythrose 4-phosphate + D-Fructose 6-phosphate (R08575, EC 2.2.1.2). Catalysed by transaldolase: tal (AMOR_29420), AMOR_39690.
3) Sedoheptulose 7-phosphate + D-Glyceraldehyde 3-phosphate <=> D-Ribose 5-phosphate + D-Xylulose 5-phosphate (R01641, EC 2.2.1.1). Catalysed by transketolase: tkt.
4) D-Xylulose 5-phosphate <=> D-Ribulose 5-phosphate. D-Ribulose 5-phosphate <=> D-Xylulose 5-phosphate (R01529, EC 5.1.3.1). Catalysed by ribulose-phosphate 3-epimerase: rpe (AMOR_30410).
5) D-Ribulose 5-phosphate <=> D-Ribose 5-phosphate. D-Ribose 5-phosphate <=> D-Ribulose 5-phosphate (R01056, EC 5.3.1.6). Catalysed by ribose 5-phosphate isomerase B: AMOR_02980, rpiB_1 (AMOR_04120), rpiB_2 (AMOR_48720), rpiB_3 (AMOR_52890).

Serine biosynthesis, glycerate-3P => serine (module M00020, complete in this genome)
1) 3-Phospho-D-glycerate <=> 3-Phosphonooxypyruvate. 3-Phospho-D-glycerate + NAD+ <=> 3-Phosphonooxypyruvate + NADH + H+ (R01513, EC 1.1.1.95). Catalysed by D-3-phosphoglycerate dehydrogenase / 2-oxoglutarate reductase: AMOR_02260, serA (AMOR_51660).
2) 3-Phosphonooxypyruvate <=> O-Phospho-L-serine. O-Phospho-L-serine + 2-Oxoglutarate <=> 3-Phosphonooxypyruvate + L-Glutamate (R04173, EC 2.6.1.52). Catalysed by phosphoserine aminotransferase: serC (AMOR_50440).
3) O-Phospho-L-serine => L-Serine. O-Phospho-L-serine + H2O <=> L-Serine + Orthophosphate (R00582, EC 3.1.3.3). Catalysed by phosphoserine / homoserine phosphotransferase: thrH.

Citrate cycle, first carbon oxidation, oxaloacetate => 2-oxoglutarate (module M00010, complete in this genome)
1) Oxaloacetate + Acetyl-CoA => Citrate. Citrate + CoA <=> Acetyl-CoA + H2O + Oxaloacetate (R00351, EC 2.3.3.1). Catalysed by citrate synthase: gltA (AMOR_15790).
2) Citrate => Isocitrate. Citrate <=> cis-Aconitate + H2O (R01325, EC 4.2.1.3). Catalysed by aconitate hydratase: AMOR_15750; aconitate hydratase 2 / 2-methylisocitrate dehydratase: acnB (AMOR_08980). Then: Isocitrate <=> cis-Aconitate + H2O (R01900, EC 4.2.1.3). Catalysed by aconitate hydratase: AMOR_15750; aconitate hydratase 2 / 2-methylisocitrate dehydratase: acnB. Alternatively: Citrate <=> Isocitrate (R01324, EC 4.2.1.3). Catalysed by aconitate hydratase: AMOR_15750; aconitate hydratase 2 / 2-methylisocitrate dehydratase: acnB.
3) Isocitrate => 2-Oxoglutarate. Isocitrate + NADP+ <=> Oxalosuccinate + NADPH + H+ (R01899, EC 1.1.1.42). Catalysed by isocitrate dehydrogenase: icd (AMOR_03640), AMOR_54790. Then: Oxalosuccinate <=> 2-Oxoglutarate + CO2 (R00268, EC 1.1.1.42). Catalysed by isocitrate dehydrogenase: icd, AMOR_54790. Alternatively: Isocitrate + NADP+ <=> 2-Oxoglutarate + CO2 + NADPH + H+ (R00267, EC 1.1.1.42). Catalysed by isocitrate dehydrogenase: icd, AMOR_54790.

Proline biosynthesis, glutamate => proline (module M00015, complete in this genome)
1) L-Glutamate => L-Glutamyl 5-phosphate. ATP + L-Glutamate <=> ADP + L-Glutamyl 5-phosphate (R00239, EC 2.7.2.11). Catalysed by glutamate 5-kinase: proB (AMOR_27670).
2) L-Glutamyl 5-phosphate => L-Glutamate 5-semialdehyde. L-Glutamate 5-semialdehyde + Orthophosphate + NADP+ <=> L-Glutamyl 5-phosphate + NADPH + H+ (R03313, EC 1.2.1.41). Catalysed by glutamate-5-semialdehyde dehydrogenase: proA (AMOR_27680).
3) L-Glutamate 5-semialdehyde => (S)-1-Pyrroline-5-carboxylate. L-Glutamate 5-semialdehyde <=> (S)-1-Pyrroline-5-carboxylate + H2O (R03314). Non-enzymatic.
4) (S)-1-Pyrroline-5-carboxylate => L-Proline. L-Proline + NADP+ <=> (S)-1-Pyrroline-5-carboxylate + NADPH + H+ (R01251, EC 1.5.1.2). Catalysed by pyrroline-5-carboxylate reductase: proC (AMOR_07330).

Arginine biosynthesis, ornithine => arginine (module M00844, complete in this genome)
1) Carbamoyl phosphate + L-Ornithine => L-Citrulline. Carbamoyl phosphate + L-Ornithine <=> Orthophosphate + L-Citrulline (R01398, EC 2.1.3.3). Catalysed by ornithine carbamoyltransferase: argF (AMOR_49360).
2) L-Citrulline + L-Aspartate => N-(L-Arginino)succinate. ATP + L-Citrulline + L-Aspartate <=> AMP + Diphosphate + N-(L-Arginino)succinate (R01954, EC 6.3.4.5). Catalysed by argininosuccinate synthase: argG (AMOR_03410).
3) N-(L-Arginino)succinate => L-Arginine + Fumarate. N-(L-Arginino)succinate <=> Fumarate + L-Arginine (R01086, EC 4.3.2.1). Catalysed by argininosuccinate lyase: argH (AMOR_29310).

Cysteine biosynthesis, serine => cysteine (module M00021, complete in this genome)
1) L-Serine => O-Acetyl-L-serine. L-Serine + Acetyl-CoA <=> O-Acetyl-L-serine + CoA (R00586, EC 2.3.1.30). Catalysed by serine O-acetyltransferase: AMOR_51850.
2) O-Acetyl-L-serine + Hydrogen sulfide => L-Cysteine. O-Acetyl-L-serine + Hydrogen sulfide <=> L-Cysteine + Acetate (R00897, EC 2.5.1.47). Catalysed by cysteine synthase: cysK (AMOR_01720), cysK1_1 (AMOR_49710), cysK1_2 (AMOR_51840).

Cysteine biosynthesis, homocysteine + serine => cysteine (module M00338, complete in this genome)
1) L-Serine + L-Homocysteine => L-Cystathionine. L-Serine + L-Homocysteine <=> L-Cystathionine + H2O (R01290, EC 4.2.1.22). Catalysed by cystathionine beta-synthase: AMOR_16130, AMOR_22010.
2) L-Cystathionine => L-Cysteine. L-Cystathionine + H2O <=> L-Cysteine + Ammonia + 2-Oxobutanoate (R01001, EC 4.4.1.1). Catalysed by cystathionine gamma-lyase: metB_2 (AMOR_27150).

Lysine biosynthesis, succinyl-DAP pathway, aspartate => lysine (module M00016, partly present)
1) L-Aspartate => 4-Phospho-L-aspartate. Reaction R00480 (lysC, AMOR_56610), as in step 1 of module M00018.
2) 4-Phospho-L-aspartate => L-Aspartate 4-semialdehyde. Reaction R02291 (asd_1, asd_2), as in step 2 of module M00018.
3) L-Aspartate 4-semialdehyde => (2S,4S)-4-Hydroxy-2,3,4,5-tetrahydrodipicolinate. L-Aspartate 4-semialdehyde + Pyruvate <=> (2S,4S)-4-Hydroxy-2,3,4,5-tetrahydrodipicolinate + H2O (R10147, EC 4.3.3.7). Catalysed by 4-hydroxy-tetrahydrodipicolinate synthase: dapA (AMOR_29340).
4) (2S,4S)-4-Hydroxy-2,3,4,5-tetrahydrodipicolinate => 2,3,4,5-Tetrahydrodipicolinate. 2,3,4,5-Tetrahydrodipicolinate + NAD+ + H2O <=> (2S,4S)-4-Hydroxy-2,3,4,5-tetrahydrodipicolinate + NADH + H+ (R04198, EC 1.17.1.8). Catalysed by 4-hydroxy-tetrahydrodipicolinate reductase: dapB (AMOR_29350). Alternatively: 2,3,4,5-Tetrahydrodipicolinate + NADP+ + H2O <=> (2S,4S)-4-Hydroxy-2,3,4,5-tetrahydrodipicolinate + NADPH + H+ (R04199, EC 1.17.1.8). Catalysed by 4-hydroxy-tetrahydrodipicolinate reductase: dapB.
5) 2,3,4,5-Tetrahydrodipicolinate => N-Succinyl-2-L-amino-6-oxoheptanedioate. Succinyl-CoA + 2,3,4,5-Tetrahydrodipicolinate + H2O <=> CoA + N-Succinyl-2-L-amino-6-oxoheptanedioate (R04365, EC 2.3.1.117). Catalysed by 2,3,4,5-tetrahydropyridine-2,6-dicarboxylate N-succinyltransferase: dapD (AMOR_17680).
6) N-Succinyl-2-L-amino-6-oxoheptanedioate => N-Succinyl-LL-2,6-diaminoheptanedioate. N-Succinyl-LL-2,6-diaminoheptanedioate + 2-Oxoglutarate <=> N-Succinyl-2-L-amino-6-oxoheptanedioate + L-Glutamate (R04475, EC 2.6.1.17). Catalysed by acetylornithine/N-succinyldiaminopimelate aminotransferase: argD_2.
7) N-Succinyl-LL-2,6-diaminoheptanedioate => LL-2,6-Diaminoheptanedioate. Reaction R02734. No gene is listed for this step.
8) LL-2,6-Diaminoheptanedioate <=> meso-2,6-Diaminoheptanedioate (R02735, EC 5.1.1.7). Catalysed by diaminopimelate epimerase: dapF (AMOR_32140).
9) meso-2,6-Diaminoheptanedioate => L-Lysine. meso-2,6-Diaminoheptanedioate <=> L-Lysine + CO2 (R00451, EC 4.1.1.20). Catalysed by diaminopimelate decarboxylase: lysA (AMOR_29330).

Methionine biosynthesis, aspartate => homoserine => methionine (module M00017, partly present)
1) L-Aspartate => 4-Phospho-L-aspartate. Reaction R00480 (lysC, AMOR_56610), as in step 1 of module M00018.
2) 4-Phospho-L-aspartate => L-Aspartate 4-semialdehyde. Reaction R02291 (asd_1, asd_2), as in step 2 of module M00018.
3) L-Aspartate 4-semialdehyde => L-Homoserine. Reaction R01773 (hom), as in step 3 of module M00018. Alternatively: Reaction R01775 (hom), as in step 3 of module M00018.
4) L-Homoserine => O-Succinyl-L-homoserine. Succinyl-CoA + L-Homoserine <=> CoA + O-Succinyl-L-homoserine (R01777, EC 2.3.1.46). Catalysed by homoserine O-acetyltransferase/O-succinyltransferase: AMOR_52540.
5) O-Succinyl-L-homoserine => L-Cystathionine. O-Succinyl-L-homoserine + L-Cysteine <=> L-Cystathionine + Succinate (R03260, EC 2.5.1.48). Catalysed by cystathionine gamma-synthase: AMOR_00750, metB_1 (AMOR_13910).
6) From the product of step 3: L-Homoserine => O-Phospho-L-homoserine. Reaction R01771 (thrH, thrB), as in step 4 of module M00018.
7) O-Phospho-L-homoserine => L-Cystathionine. Reaction R13363. No gene is listed for this step.
8) L-Cystathionine => L-Homocysteine. Reaction R01286. No gene is listed for this step.
9) L-Homocysteine => L-Methionine. 5-Methyltetrahydrofolate + L-Homocysteine <=> Tetrahydrofolate + L-Methionine (R00946, EC 2.1.1.13). Catalysed by 5-methyltetrahydrofolate--homocysteine methyltransferase: AMOR_26040. Alternatively: 5-Methyltetrahydropteroyltri-L-glutamate + L-Homocysteine <=> Tetrahydropteroyltri-L-glutamate + L-Methionine (R04405, EC 2.1.1.14). Catalysed by 5-methyltetrahydropteroyltriglutamate--homocysteine methyltransferase: AMOR_01080.

Histidine biosynthesis, PRPP => histidine (module M00026, partly present)
1) 5-Phospho-alpha-D-ribose 1-diphosphate => 1-(5-Phospho-D-ribosyl)-ATP. 1-(5-Phospho-D-ribosyl)-ATP + Diphosphate <=> ATP + 5-Phospho-alpha-D-ribose 1-diphosphate (R01071, EC 2.4.2.17). Catalysed by ATP phosphoribosyltransferase: hisG2 (AMOR_21050); ATP phosphoribosyltransferase regulatory subunit: AMOR_51680.
2) 1-(5-Phospho-D-ribosyl)-ATP => Phosphoribosyl-AMP. 1-(5-Phospho-D-ribosyl)-ATP + H2O <=> Phosphoribosyl-AMP + Diphosphate (R04035, EC 3.6.1.31). Catalysed by phosphoribosyl-ATP pyrophosphohydrolase: AMOR_33730.
3) Phosphoribosyl-AMP => 5-(5-Phospho-D-ribosylaminoformimino)-1-(5-phosphoribosyl)-imidazole-4-carboxamide. Reaction R04037. No gene is listed for this step.
4) 5-(5-Phospho-D-ribosylaminoformimino)-1-(5-phosphoribosyl)-imidazole-4-carboxamide <=> N-(5'-Phospho-D-1'-ribulosylformimino)-5-amino-1-(5''-phospho-D-ribosyl)-4-imidazolecarboxamide (R04640, EC 5.3.1.16). Catalysed by phosphoribosylformimino-5-aminoimidazole carboxamide ribotide isomerase: hisA (AMOR_33710).
5) N-(5'-Phospho-D-1'-ribulosylformimino)-5-amino-1-(5''-phospho-D-ribosyl)-4-imidazolecarboxamide => D-erythro-1-(Imidazol-4-yl)glycerol 3-phosphate. N-(5'-Phospho-D-1'-ribulosylformimino)-5-amino-1-(5''-phospho-D-ribosyl)-4-imidazolecarboxamide + L-Glutamine <=> D-erythro-1-(Imidazol-4-yl)glycerol 3-phosphate + 1-(5'-Phosphoribosyl)-5-amino-4-imidazolecarboxamide + L-Glutamate (R04558, EC 4.3.2.10). Catalysed by imidazole glycerol-phosphate synthase subunit HisF: hisF (AMOR_33720); imidazole glycerol-phosphate synthase subunit HisH: hisH (AMOR_33700).
6) D-erythro-1-(Imidazol-4-yl)glycerol 3-phosphate => 3-(Imidazol-4-yl)-2-oxopropyl phosphate. D-erythro-1-(Imidazol-4-yl)glycerol 3-phosphate <=> 3-(Imidazol-4-yl)-2-oxopropyl phosphate + H2O (R03457, EC 4.2.1.19). Catalysed by imidazoleglycerol-phosphate dehydratase: hisB (AMOR_33690).
7) 3-(Imidazol-4-yl)-2-oxopropyl phosphate => L-Histidinol phosphate. L-Histidinol phosphate + 2-Oxoglutarate <=> 3-(Imidazol-4-yl)-2-oxopropyl phosphate + L-Glutamate (R03243, EC 2.6.1.9). Catalysed by histidinol-phosphate aminotransferase: hisC_1 (AMOR_28890), hisC_2 (AMOR_53630).
8) L-Histidinol phosphate => L-Histidinol. L-Histidinol phosphate + H2O <=> L-Histidinol + Orthophosphate (R03013, EC 3.1.3.15). Catalysed by histidinol-phosphatase: AMOR_51950.
9) L-Histidinol => L-Histidinal. L-Histidinol + NAD+ <=> L-Histidinal + NADH + H+ (R03012, EC 1.1.1.23). Catalysed by histidinol dehydrogenase: hisD (AMOR_33680).
10) L-Histidinal => L-Histidine. L-Histidinal + H2O + NAD+ <=> L-Histidine + NADH + H+ (R01163, EC 1.1.1.23). Catalysed by histidinol dehydrogenase: hisD.

Shikimate pathway, phosphoenolpyruvate + erythrose-4P => chorismate (module M00022, partly present)
1) Phosphoenolpyruvate + D-Erythrose 4-phosphate => 2-Dehydro-3-deoxy-D-arabino-heptonate 7-phosphate. Phosphoenolpyruvate + D-Erythrose 4-phosphate + H2O <=> 2-Dehydro-3-deoxy-D-arabino-heptonate 7-phosphate + Orthophosphate (R01826, EC 2.5.1.54). Catalysed by 3-deoxy-7-phosphoheptulonate synthase: AMOR_01220, aroG (AMOR_44790); 3-deoxy-7-phosphoheptulonate synthase: AMOR_27280, AMOR_29480.
2) 2-Dehydro-3-deoxy-D-arabino-heptonate 7-phosphate => 3-Dehydroquinate. 2-Dehydro-3-deoxy-D-arabino-heptonate 7-phosphate <=> 3-Dehydroquinate + Orthophosphate (R03083, EC 4.2.3.4). Catalysed by 3-dehydroquinate synthase: aroB (AMOR_27340).
3) 3-Dehydroquinate => 3-Dehydroshikimate. 3-Dehydroquinate <=> 3-Dehydroshikimate + H2O (R03084, EC 4.2.1.10). Catalysed by 3-dehydroquinate dehydratase II: aroQ1 (AMOR_27350).
4) 3-Dehydroshikimate => Shikimate. Reaction R02413. No gene is listed for this step.
5) Shikimate => Shikimate 3-phosphate. ATP + Shikimate <=> ADP + Shikimate 3-phosphate (R02412, EC 2.7.1.71). Catalysed by shikimate kinase: AMOR_27330.
6) Shikimate 3-phosphate => 5-O-(1-Carboxyvinyl)-3-phosphoshikimate. Phosphoenolpyruvate + Shikimate 3-phosphate <=> Orthophosphate + 5-O-(1-Carboxyvinyl)-3-phosphoshikimate (R03460, EC 2.5.1.19). Catalysed by 3-phosphoshikimate 1-carboxyvinyltransferase: aroA (AMOR_27300).
7) 5-O-(1-Carboxyvinyl)-3-phosphoshikimate => Chorismate. 5-O-(1-Carboxyvinyl)-3-phosphoshikimate <=> Chorismate + Orthophosphate (R01714, EC 4.2.3.5). Catalysed by chorismate synthase: aroC (AMOR_27320).

Phenylalanine biosynthesis, chorismate => phenylpyruvate => phenylalanine (module M00024, partly present)
1) Chorismate <=> Prephenate (R01715, EC 5.4.99.5). Catalysed by chorismate mutase: AMOR_27270; chorismate mutase / prephenate dehydratase: pheA (AMOR_53030).
2) Prephenate => Phenylpyruvate. Prephenate <=> Phenylpyruvate + H2O + CO2 (R01373, EC 4.2.1.51). Catalysed by prephenate dehydratase: AMOR_56300; chorismate mutase / prephenate dehydratase: pheA.
3) Phenylpyruvate => L-Phenylalanine. L-Phenylalanine + 2-Oxoglutarate <=> Phenylpyruvate + L-Glutamate (R00694, EC 2.6.1.1, 2.6.1.9). Catalysed by histidinol-phosphate aminotransferase: hisC_1, hisC_2; aspartate aminotransferase: AMOR_41840.

Isoleucine biosynthesis, pyruvate => 2-oxobutanoate (module M00535, partly present)
1) Pyruvate => (R)-2-Methylmalate. Reaction R07399. No gene is listed for this step.
2) (R)-2-Methylmalate => 2-Methylmaleate. (R)-2-Methylmalate <=> 2-Methylmaleate + H2O (R03896, EC 4.2.1.35). Catalysed by 3-isopropylmalate/(R)-2-methylmalate dehydratase large subunit: leuC (AMOR_58090); 3-isopropylmalate/(R)-2-methylmalate dehydratase small subunit: leuD (AMOR_58080).
3) 2-Methylmaleate => D-erythro-3-Methylmalate. 2-Methylmaleate + H2O <=> D-erythro-3-Methylmalate (R03898, EC 4.2.1.35). Catalysed by 3-isopropylmalate/(R)-2-methylmalate dehydratase large subunit: leuC; 3-isopropylmalate/(R)-2-methylmalate dehydratase small subunit: leuD.
4) D-erythro-3-Methylmalate => 2-Oxobutanoate. 2-Oxobutanoate + CO2 + NADH + H+ <=> D-erythro-3-Methylmalate + NAD+ (R00994, EC 1.1.1.85). Catalysed by 3-isopropylmalate dehydrogenase: leuB (AMOR_00530).

Further reactions
N-Acetyl-L-citrulline => L-Citrulline. N-Acetyl-L-citrulline + H2O <=> Acetate + L-Citrulline (R09107, EC 3.5.1.16). Catalysed by acetylornithine deacetylase: AMOR_32120.
L-Threonine => 2-Oxobutanoate. L-Threonine <=> 2-Oxobutanoate + Ammonia (R00996, EC 4.3.1.19). Catalysed by threonine dehydratase: AMOR_11510.
L-Methionine => S-Adenosyl-L-methionine. Orthophosphate + Diphosphate + S-Adenosyl-L-methionine <=> ATP + L-Methionine + H2O (R00177, EC 2.5.1.6). Catalysed by S-adenosylmethionine synthetase: metK_1 (AMOR_13760), metK_2 (AMOR_26860).
LysW-gamma-L-alpha-aminoadipyl 6-phosphate => LysW-gamma-L-alpha-aminoadipate 6-semialdehyde. LysW-gamma-L-alpha-aminoadipyl 6-phosphate + NADPH + H+ <=> LysW-gamma-L-alpha-aminoadipate 6-semialdehyde + NADP+ + Orthophosphate (R09777, EC 1.2.1.103). Catalysed by [amino group carrier protein]-6-phospho-L-2-aminoadipate/5-phospho-L-glutamate reductase: argC_1 (AMOR_27130).
2-Oxoglutarate + Acetyl-CoA => (R)-2-Hydroxybutane-1,2,4-tricarboxylate. Acetyl-CoA + H2O + 2-Oxoglutarate <=> (R)-2-Hydroxybutane-1,2,4-tricarboxylate + CoA (R00271, EC 2.3.3.14). Catalysed by homocitrate synthase: AMOR_52870.
LysW-L-glutamyl 5-phosphate => LysW-L-glutamate 5-semialdehyde. LysW-L-glutamyl 5-phosphate + NADPH + H+ <=> LysW-L-glutamate 5-semialdehyde + NADP+ + Orthophosphate (R10931, EC 1.2.1.106). Catalysed by [amino group carrier protein]-6-phospho-L-2-aminoadipate/5-phospho-L-glutamate reductase: argC_1.
D-arabino-Hex-3-ulose 6-phosphate <=> D-Fructose 6-phosphate (R05339, EC 5.3.1.27). Catalysed by 6-phospho-3-hexuloisomerase: AMOR_02900.
D-Fructose 6-phosphate <=> D-Fructose 1,6-bisphosphate. ATP + D-Fructose 6-phosphate <=> ADP + D-Fructose 1,6-bisphosphate (R00756, EC 2.7.1.11). Catalysed by ATP-dependent phosphofructokinase / diphosphate-dependent phosphofructokinase: AMOR_00760.
D-Fructose 1,6-bisphosphate <=> D-Glyceraldehyde 3-phosphate. D-Fructose 1,6-bisphosphate <=> Glycerone phosphate + D-Glyceraldehyde 3-phosphate (R01068, EC 4.1.2.13). Catalysed by fructose 1,6-bisphosphate aldolase/phosphatase: AMOR_12520; fructose-bisphosphate aldolase, class I: AMOR_07650.
3-(4-Hydroxyphenyl)pyruvate => L-Tyrosine. L-Tyrosine + 2-Oxoglutarate <=> 3-(4-Hydroxyphenyl)pyruvate + L-Glutamate (R00734, EC 2.6.1.1, 2.6.1.9). Catalysed by histidinol-phosphate aminotransferase: hisC_1, hisC_2; aspartate aminotransferase: AMOR_41840.
L-Arogenate => L-Phenylalanine. L-Arogenate <=> L-Phenylalanine + H2O + CO2 (R00691, EC 4.2.1.51). Catalysed by prephenate dehydratase: AMOR_56300; chorismate mutase / prephenate dehydratase: pheA.
D-Ribose 5-phosphate => 5-Phospho-alpha-D-ribose 1-diphosphate. ATP + D-Ribose 5-phosphate <=> AMP + 5-Phospho-alpha-D-ribose 1-diphosphate (R01049, EC 2.7.6.1). Catalysed by ribose-phosphate pyrophosphokinase: AMOR_12700, prsA (AMOR_26470).
Pyruvate => Oxaloacetate. ATP + Pyruvate + HCO3- <=> ADP + Orthophosphate + Oxaloacetate (R00344, EC 6.4.1.1). Catalysed by pyruvate carboxylase: pyc (AMOR_43380).
3-Methyl-2-oxobutanoic acid => alpha-Isopropylmalate. alpha-Isopropylmalate + CoA <=> Acetyl-CoA + 3-Methyl-2-oxobutanoic acid + H2O (R01213, EC 2.3.3.13). Catalysed by 2-isopropylmalate synthase: AMOR_00540, leuA (AMOR_58100).
alpha-Isopropylmalate => (2R,3S)-3-Isopropylmalate. (2R,3S)-3-Isopropylmalate <=> alpha-Isopropylmalate (R10170, EC 4.2.1.33). Catalysed by 3-isopropylmalate/(R)-2-methylmalate dehydratase large subunit: leuC; 3-isopropylmalate/(R)-2-methylmalate dehydratase small subunit: leuD.
(2R,3S)-3-Isopropylmalate => 4-Methyl-2-oxopentanoate. (2R,3S)-3-Isopropylmalate + NAD+ <=> 4-Methyl-2-oxopentanoate + CO2 + NADH + H+ (R10052, EC 1.1.1.85). Catalysed by 3-isopropylmalate dehydrogenase: leuB.
L-Aspartate <=> Oxaloacetate. L-Aspartate + 2-Oxoglutarate <=> Oxaloacetate + L-Glutamate (R00355, EC 2.6.1.1). Catalysed by aspartate aminotransferase: AMOR_41840.
L-Aspartate => L-Asparagine. ATP + L-Aspartate + L-Glutamine + H2O <=> AMP + Diphosphate + L-Asparagine + L-Glutamate (R00578, EC 6.3.5.4). Catalysed by asparagine synthase (glutamine-hydrolysing): AMOR_36270.
L-Glutamate => L-Glutamine. ATP + L-Glutamate + Ammonia <=> ADP + Orthophosphate + L-Glutamine (R00253, EC 6.3.1.2). Catalysed by glutamine synthetase: glnA (AMOR_23880).
L-Glutamine => L-Glutamate. 2 L-Glutamate + NADP+ <=> L-Glutamine + 2-Oxoglutarate + NADPH + H+ (R00114, EC 1.4.1.13). Catalysed by glutamate synthase (NADPH) large chain: gltB (AMOR_34870); glutamate synthase (NADPH) small chain: gltD (AMOR_34880).
L-Threonine <=> Glycine. L-Threonine <=> Glycine + Acetaldehyde (R00751, EC 4.1.2.48). Catalysed by threonine aldolase: ybjU (AMOR_15130), ltaE (AMOR_36740).
Glycine <=> L-Serine. 5,10-Methylenetetrahydrofolate + Glycine + H2O <=> Tetrahydrofolate + L-Serine (R00945, EC 2.1.2.1). Catalysed by glycine hydroxymethyltransferase: glyA (AMOR_48730).
L-Serine => Pyruvate. L-Serine <=> Pyruvate + Ammonia (R00220, EC 4.3.1.17, 4.3.1.19). Catalysed by L-serine dehydratase: sdaA (AMOR_35400); threonine dehydratase: AMOR_11510.
(S)-1-Pyrroline-5-carboxylate => L-Proline. L-Proline + NAD+ <=> (S)-1-Pyrroline-5-carboxylate + NADH + H+ (R01248, EC 1.5.1.2). Catalysed by pyrroline-5-carboxylate reductase: proC.
O-Phospho-L-serine => L-Cysteine. O-Phospho-L-serine + Hydrogen sulfide <=> L-Cysteine + Orthophosphate (R07274, EC 2.5.1.47). Catalysed by cysteine synthase: cysK, cysK1_1, cysK1_2.
L-Phenylalanine => L-Tyrosine. Tetrahydrobiopterin + L-Phenylalanine + Oxygen <=> Dihydrobiopterin + L-Tyrosine + H2O (R01795, EC 1.14.16.1). Catalysed by phenylalanine-4-hydroxylase: AMOR_48260.
O-Acetyl-L-serine => S-Sulfo-L-cysteine. O-Acetyl-L-serine + Thiosulfate <=> S-Sulfo-L-cysteine + Acetate (R03132, EC 2.5.1.144). Catalysed by S-sulfo-L-cysteine synthase (O-acetyl-L-serine-dependent): AMOR_01730, AMOR_46360.
L-Histidinol => L-Histidine. L-Histidinol + 2 NAD+ + H2O <=> L-Histidine + 2 NADH + 2 H+ (R01158, EC 1.1.1.23). Catalysed by histidinol dehydrogenase: hisD.
L-Leucine <=> 4-Methyl-2-oxopentanoate. L-Leucine + 2-Oxoglutarate <=> 4-Methyl-2-oxopentanoate + L-Glutamate (R01090, EC 2.6.1.42). Catalysed by branched-chain amino acid aminotransferase: ilvK, ilvE, AMOR_49990.

Modules complete in this genome
Valine/isoleucine biosynthesis, pyruvate => valine / 2-oxobutanoate => isoleucine (M00019)
Serine biosynthesis, glycerate-3P => serine (M00020)
Cysteine biosynthesis, serine => cysteine (M00021)
Tryptophan biosynthesis, chorismate => tryptophan (M00023)
Ornithine biosynthesis, glutamate => ornithine (M00028)
Cysteine biosynthesis, homocysteine + serine => cysteine (M00338)
Citrate cycle, first carbon oxidation, oxaloacetate => 2-oxoglutarate (M00010)
Glycolysis, core module involving three-carbon compounds (M00002)
PRPP biosynthesis, ribose-5P => PRPP (M00005)
Pentose phosphate pathway, non-oxidative phase, fructose-6P => ribose-5P (M00007)
Proline biosynthesis, glutamate => proline (M00015)
Threonine biosynthesis, aspartate => homoserine => threonine (M00018)
Isoleucine biosynthesis, threonine => 2-oxobutanoate => isoleucine (M00570)
Leucine biosynthesis, 2-oxoisovalerate => 2-oxoisocaproate (M00432)
Arginine biosynthesis, ornithine => arginine (M00844)
